xanthine and xanthosine salvage in Faecalibacterium taiwanense
Subsystem of faecalibacterium_taiwanense (brovolia/bacmodel), a genome-scale metabolic model of Faecalibacterium taiwanense. It holds 13 reactions and 5 genes.

1. Adenosine:phosphate alpha-D-ribosyltransferase (rxn01138_c0), EC 2.4.2.1
   Phosphate + Adenosine ⇌ Adenine + Ribose 1-phosphate  (cytosol)
   Genes: scaffold2_size492260_137 or scaffold2_size492260_248

2. Deoxyadenosine:orthophosphate ribosyltransferase (rxn01859_c0), EC 2.4.2.1
   Phosphate + Deoxyadenosine ⇌ Adenine + deoxyribose-1-phosphate  (cytosol)
   Genes: scaffold2_size492260_137 or scaffold2_size492260_248

3. Deoxyguanosine:orthophosphate ribosyltransferase (rxn01446_c0), EC 2.4.2.2, 2.4.2.4
   Phosphate + Deoxyguanosine ⇌ Guanine + deoxyribose-1-phosphate  (cytosol)
   Genes: scaffold2_size492260_137 or scaffold2_size492260_248 or scaffold2_size492260_254

4. GMP:diphosphate 5-phospho-alpha-D-ribosyltransferase (rxn00915_c0), EC 2.4.2.22
   PRPP + Guanine → PPi + H+ + GMP  (cytosol)
   Genes: scaffold2_size492260_233

5. guanosine:phosphate alpha-D-ribosyltransferase (rxn01548_c0), EC 2.4.2.1
   Phosphate + Guanosine ⇌ Ribose 1-phosphate + Guanine  (cytosol)
   Genes: scaffold2_size492260_137 or scaffold2_size492260_248

6. inosine:phosphate alpha-D-ribosyltransferase (rxn01358_c0), EC 2.4.2.1
   Phosphate + Inosine ⇌ Ribose 1-phosphate + HYXN  (cytosol)
   Genes: scaffold2_size492260_137 or scaffold2_size492260_248

7. Deoxyinosine:orthophosphate ribosyltransferase (rxn01985_c0), EC 2.4.2.2, 2.4.2.4
   Phosphate + Deoxyinosine ⇌ HYXN + deoxyribose-1-phosphate  (cytosol)
   Genes: scaffold2_size492260_137 or scaffold2_size492260_248 or scaffold2_size492260_254

8. deoxyuridine:orthophosphate 2-deoxy-D-ribosyltransferase (rxn01799_c0), EC 2.4.2.2, 2.4.2.4
   Phosphate + Deoxyuridine ⇌ Uracil + deoxyribose-1-phosphate  (cytosol)
   Genes: scaffold2_size492260_137 or scaffold2_size492260_248 or scaffold2_size492260_254

9. purine-nucleoside:phosphate ribosyltransferase (rxn01684_c0), EC 2.4.2.1
   Phosphate + Nebularine ⇌ Ribose 1-phosphate + Purine  (cytosol)
   Genes: scaffold2_size492260_137 or scaffold2_size492260_248

10. N-Ribosylnicotinamide:orthophosphate ribosyltransferase (rxn01646_c0), EC 2.4.2.1
   Phosphate + N-Ribosylnicotinamide → H+ + Ribose 1-phosphate + Nicotinamide  (cytosol)
   Genes: scaffold2_size492260_137 or scaffold2_size492260_248

11. Nicotinate D-ribonucleoside:orthophosphate ribosyltransferase (rxn01647_c0), EC 2.4.2.1
   Phosphate + Nicotinate D-ribonucleoside → H+ + Ribose 1-phosphate + Niacin  (cytosol)
   Genes: scaffold2_size492260_137 or scaffold2_size492260_248

12. Xanthosine:orthophosphate ribosyltransferase (rxn01649_c0), EC 2.4.2.1
   Phosphate + Xanthosine → Ribose 1-phosphate + XAN  (cytosol)
   Genes: scaffold2_size492260_137 or scaffold2_size492260_248

13. XMP:pyrophosphate phosphoribosyltransferase (rxn01544_c0), EC 2.4.2.22
   PRPP + XAN → PPi + H+ + XMP  (cytosol)
   Genes: scaffold1_size448814_200 or scaffold2_size492260_233

Genes: scaffold2_size492260_233, scaffold2_size492260_137, scaffold2_size492260_248, scaffold2_size492260_254, scaffold1_size448814_200